Valine, leucine, and isoleucine metabolism in Staphylococcus aureus subsp aureus CIG1057
Subsystem of AGORA2 Staphylococcus aureus subsp aureus CIG1057, a genome-scale metabolic model of Staphylococcus aureus subsp aureus CIG1057, version 2.01. It holds 33 reactions and 26 genes.

1. (S)-2-methylbutanoyl-CoA:enzyme N6-(dihydrolipoyl)lysine S-(2-methylbutanoyl)transferase, EC 2.3.1.168
   2-methylbutanoyl-CoA(4-) + dihydrolipoamide <-> S-(2-Methylbutanoyl)-dihydrolipoamide + CoA  (cytosol)
   Genes: SACIG1057_RS16060

2. 3-methylbutanoyl-CoA:enzyme N6-(dihydrolipoyl)lysine, EC 2.3.1.168
   dihydrolipoamide + Isovaleryl-CoA <-> S-(2-Methylbutanoyl)-dihydrolipoamide + CoA  (cytosol)
   Genes: SACIG1057_RS16060

3. LPAMMBT2, EC 1.2.4.4
   2-Methyl-1-hydroxybutyl-TPP + lipoamide <-> S-(2-Methylbutanoyl)-dihydrolipoamide + Thiamine diphosphate  (cytosol)
   Genes: SACIG1057_RS16070 and SACIG1057_RS16065

4. Branched-chain alpha-keto acid dehydrogenase, E1 component, beta subunit (EC 1.2.4.4)
   3-methyl-2-oxobutanoate + H+ + Thiamine diphosphate -> 2-Methyl-1-hydroxypropyl-TPP + CO2  (cytosol)
   Genes: SACIG1057_RS16070 and SACIG1057_RS16065

5. LPAMMPT, EC 1.2.4.4
   2-Methyl-1-hydroxypropyl-TPP + lipoamide <-> S-(2-Methylpropanoyl)-dihydrolipoamide + Thiamine diphosphate  (cytosol)
   Genes: SACIG1057_RS16065 and SACIG1057_RS16070

6. 2-methylpropanoyl-coa[c]:enzyme N6-(dihydrolipoyl)lysine, EC 2.3.1.168
   dihydrolipoamide + isobutyryl-CoA(4-) <-> S-(2-Methylpropanoyl)-dihydrolipoamide + CoA  (cytosol)
   Genes: SACIG1057_RS16060

7. 3 methyl 2 oxopentanoate decarboxylase, EC 1.2.4.4
   3-methyl-2-oxopentanoate + H+ + Thiamine diphosphate -> 2-Methyl-1-hydroxybutyl-TPP + CO2  (cytosol)
   Genes: SACIG1057_RS16070 and SACIG1057_RS16065

8. 4-methyl-2-oxopentanoate decarboxylase, EC 1.2.4.4
   4-methyl-2-oxopentanoate + H+ + Thiamine diphosphate -> 3-Methyl-1-hydroxybutyl-TPP + CO2  (cytosol)
   Genes: SACIG1057_RS16070 and SACIG1057_RS16065

9. LPAMMBT, EC 1.2.4.4
   3-Methyl-1-hydroxybutyl-TPP + lipoamide <-> S-(3-Methylbutanoyl)-dihydrolipoamide + Thiamine diphosphate  (cytosol)
   Genes: SACIG1057_RS16070 and SACIG1057_RS16065

10. (S)-2-Aceto-2-hydroxybutanoate pyruvate-lyase (carboxylating), EC 2.2.1.6
   2-Oxobutanoate + Hydroxy ethyl Thiamin diphosphate <-> (S)-2-Aceto-2-hydroxybutanoate + Thiamine diphosphate  (cytosol)
   Genes: 931432.3.2679_6.peg or 931432.3.2680_7.peg

11. (S)-2-Aceto-2-hydroxybutanoate isomerase, EC 1.1.1.86, 5.4.99.3
   (S)-2-Aceto-2-hydroxybutanoate <-> (R)-3-Hydroxy-3-methyl-2-oxopentanoate  (cytosol)
   Genes: SACIG1057_RS17820

12. (R)-2,3-Dihydroxy-3-methylpentanoate:NADP+ oxidoreductase, EC 1.1.1.86
   (R)-2,3-Dihydroxy-3-methylpentanoate + NADP+ <-> (R)-3-Hydroxy-3-methyl-2-oxopentanoate + H+ + NADPH  (cytosol)
   Genes: SACIG1057_RS17820

13. ketol-acid reductoisomerase (2-Acetolactate), EC 1.1.1.86
   (S)-2-Aceto-2-hydroxybutanoate + H+ + NADPH <-> (R)-2,3-Dihydroxy-3-methylpentanoate + NADP+  (cytosol)
   Genes: 931432.3.2681.peg

14. Dihydroxy-acid dehydratase (2,3-dihydroxy-3-methylpentanoate), EC 4.2.1.9
   (R)-2,3-Dihydroxy-3-methylpentanoate -> 3-methyl-2-oxopentanoate + H2O  (cytosol)
   Genes: 931432.3.2678.peg

15. Isoleucine Transaminase, EC 2.6.1.42
   2-Oxoglutarate + L-isoleucine <-> 3-methyl-2-oxopentanoate + L-glutamate  (cytosol)
   Genes: 931432.3.1058_18.peg

16. Leucine Transaminase, EC 2.6.1.42, 2.6.1.6, 2.6.1.67
   2-Oxoglutarate + L-leucine <-> 4-methyl-2-oxopentanoate + L-glutamate  (cytosol)
   Genes: 931432.3.1058_18.peg

17. Valine Transaminase, EC 2.6.1.42, 2.6.1.6
   2-Oxoglutarate + L-valine <-> 3-methyl-2-oxobutanoate + L-glutamate  (cytosol)
   Genes: 931432.3.1058_18.peg

18. 3-methyl-2-oxobutanoate synthase, EC 2.3.3.13, 4.1.3.12
   3-Carboxy-3-hydroxy-4-methylpentanoate + CoA + H+ <-> 3-methyl-2-oxobutanoate + Acetyl-CoA + H2O  (cytosol)
   Genes: 931432.3.2682.peg

19. pyruvatethiamin diphosphate acetaldehydetransferase, EC 2.2.1.6
   H+ + Pyruvate + Thiamine diphosphate -> CO2 + Hydroxy ethyl Thiamin diphosphate  (cytosol)
   Genes: SACIG1057_RS08005 or (SACIG1057_RS17815 and SACIG1057_RS17810) or SACIG1057_RS04685 or (SACIG1057_RS12360 and SACIG1057_RS12365)

20. 2-Acetolactate pyruvate-lyase (carboxylating), EC 2.2.1.6
   (S)-2-Acetolactate + Thiamine diphosphate <-> Hydroxy ethyl Thiamin diphosphate + Pyruvate  (cytosol)
   Genes: 931432.3.2679_6.peg or 931432.3.2680_7.peg

21. Lipoamide synthase, EC 1.2.4.1
   S-Acetyldihydrolipoamide + Thiamine diphosphate -> Hydroxy ethyl Thiamin diphosphate + lipoamide  (cytosol)
   Genes: SACIG1057_RS12360 and SACIG1057_RS12365

22. (S)-2-methylbutanoyl-CoA:oxygen 2,3-oxidoreductase, EC 1.3.8.1
   2 2-methylbutanoyl-CoA(4-) + O2 -> 2 2-methylcrotonoyl-CoA(4-) + 2 H2O  (cytosol)
   Genes: SACIG1057_RS05055 or SACIG1057_RS07945

23. dihydroxy-acid dehydratase (2,3-dihydroxy-3-methylbutanoate), EC 4.2.1.9
   (R)-2,3-Dihydroxy-3-methylbutanoate -> 3-methyl-2-oxobutanoate + H2O  (cytosol)
   Genes: 931432.3.2678.peg

24. 3 hydroxyisobutyrate dehydrogenase, EC 1.1.1.31
   3-hydroxy-2-methylpropanoate + NAD+ -> 2-methyl-3-oxopropanoate + H+ + NADH  (cytosol)
   Genes: SACIG1057_RS08205 or SACIG1057_RS05360

25. (2R,3S)-3-methylmalate:NAD+ oxidoreductase
   D-erythro-3-Methylmalate + NAD+ -> 2-Oxobutanoate + CO2 + NADH  (cytosol)
   Genes: 931432.3.2683.peg

26. 3-isopropylmalate dehydrogenase (EC 1.1.1.85)
   3-Carboxy-2-hydroxy-4-methylpentanoate + NAD+ <-> 3-Carboxy-4-methyl-2-oxopentanoate + H+ + NADH  (cytosol)
   Genes: 931432.3.2683.peg

27. 2-Oxo-4-methyl-3-carboxypentanoate decarboxylation, EC 1.1.1.85
   3-Carboxy-4-methyl-2-oxopentanoate + H+ -> 4-methyl-2-oxopentanoate + CO2  (cytosol)

28. 3-isopropylmalate dehydratase, EC 4.2.1.33
   3-Carboxy-2-hydroxy-4-methylpentanoate <-> 2-Isopropylmaleate + H2O  (cytosol)
   Genes: 931432.3.2684_15.peg or 931432.3.2685_16.peg

29. 2-isopropylmalate hydratase, EC 4.2.1.33
   2-Isopropylmaleate + H2O <-> 3-Carboxy-3-hydroxy-4-methylpentanoate  (cytosol)
   Genes: 931432.3.2684_15.peg or 931432.3.2685_16.peg

30. ketol-acid reductoisomerase (2,3-dihydroxy-3-methylbutanoate), EC 1.1.1.86
   (R)-2,3-Dihydroxy-3-methylbutanoate + NADP+ <-> (S)-2-Acetolactate + H+ + NADPH  (cytosol)
   Genes: 931432.3.2681.peg

31. (S)-2-Acetolactate isomerase, EC 5.4.99.3, 1.1.1.86
   (S)-2-Acetolactate <-> 2-Oxo-3-hydroxyisovalerate  (cytosol)
   Genes: 931432.3.2681.peg

32. ketol-acid reductoisomerase (2,3-dihydroxy-3-methylbutanoate), EC 1.1.1.86
   (R)-2,3-Dihydroxy-3-methylbutanoate + NADP+ <-> 2-Oxo-3-hydroxyisovalerate + H+ + NADPH  (cytosol)
   Genes: 931432.3.2681.peg

33. 2-Methylacetyl-CoA thiolase, EC 2.3.1.16
   2-methylacetoacetyl-CoA(4-) + CoA -> Acetyl-CoA + Propanoyl-CoA  (cytosol)
   Genes: SACIG1057_RS09875 or SACIG1057_RS08200 or SACIG1057_RS08805